One subsystem of azospira_genomic (mishakula-group/community_sampling), a genome-scale metabolic model of an organism or community that the file does not name: 8 reactions and 3 genes.
The model file names no subsystems; reactions are grouped by the subsystem or pathway that their identifiers have in BiGG, VMH, KEGG or MetaCyc, so a group may be only a fragment of its pathway.

1. 3-Hydroxypropionyl-CoA hydro-lyase, EC 4.2.1.17
   3-Hydroxypropanoyl-CoA0 [oryzae_c] + 0.01 oryzae_HPHL_oryzae_c upper bound [fraction_reaction] ⇌ H2O0 [oryzae_c] + Acrylyl-CoA0 [oryzae_c] + 0.01 oryzae_HPHL_oryzae_c lower bound [fraction_reaction]
   Genes: oryzae_NC_016616_1_328767_326830

2. R03157, EC 3.1.2.4
   H2O0 [oryzae_c] + 3-Hydroxypropanoyl-CoA0 [oryzae_c] + 0.01 oryzae_rxn02260_oryzae_c0_oryzae_c upper bound [fraction_reaction] → 2 H+0 [oryzae_c] + CoA0 [oryzae_c] + Hydracrylic acid0 [oryzae_c]
   Genes: oryzae_NC_016616_1_1435340_1434567

3. 3-hydroxypropanoate:NAD+ oxidoreductase, EC 1.1.1.59
   NAD0 [oryzae_c] + Hydracrylic acid0 [oryzae_c] + 0.01 oryzae__3HPPD_oryzae_c upper bound [fraction_reaction] ⇌ H+0 [oryzae_c] + NADH0 [oryzae_c] + 3-Oxopropanoate0 [oryzae_c] + 0.01 oryzae__3HPPD_oryzae_c lower bound [fraction_reaction]

4. 3-oxopropanoate:NADP+ oxidoreductase (CoA-malonylating), EC 1.2.1.18
   NADP0 [oryzae_c] + CoA0 [oryzae_c] + 3-Oxopropanoate0 [oryzae_c] + 0.01 oryzae_rxn00532_oryzae_c0_oryzae_c upper bound [fraction_reaction] ⇌ H+0 [oryzae_c] + NADPH0 [oryzae_c] + Malonyl-CoA0 [oryzae_c] + 0.01 oryzae_rxn00532_oryzae_c0_oryzae_c lower bound [fraction_reaction]
   Genes: oryzae_NC_016616_1_445448_444015

5. 3-Oxopropanoate:NAD+ oxidoreductase (decarboxylating, CoA-acetylating), EC 1.2.1.18
   NAD0 [oryzae_c] + CoA0 [oryzae_c] + 3-Oxopropanoate0 [oryzae_c] + 0.01 oryzae_MMSAD3_oryzae_c upper bound [fraction_reaction] → CO20 [oryzae_c] + NADH0 [oryzae_c] + Acetyl-CoA0 [oryzae_c]
   Genes: oryzae_NC_016616_1_445448_444015

6. 3-Oxopropanoate:NADP+ oxidoreductase (decarboxylating, CoA-acetylating), EC 1.2.1.18
   NADP0 [oryzae_c] + CoA0 [oryzae_c] + 3-Oxopropanoate0 [oryzae_c] + 0.01 oryzae_rxn00502_oryzae_c0_oryzae_c upper bound [fraction_reaction] → CO20 [oryzae_c] + NADPH0 [oryzae_c] + Acetyl-CoA0 [oryzae_c]
   Genes: oryzae_NC_016616_1_445448_444015

7. R03158, EC 3.1.2.4
   H2O0 [oryzae_c] + 3-Hydroxypropanoyl-CoA0 [oryzae_c] + 0.01 oryzae__3HPCOAHYD_oryzae_c lower bound [fraction_reaction] → 2 H+0 [oryzae_c] + CoA0 [oryzae_c] + Hydracrylic acid0 [oryzae_c]
   Genes: oryzae_NC_016616_1_1435340_1434567

8. 3-Hydroxy-2-methylpropanoyl-CoA hydrolase, EC 3.1.2.4
   H2O0 [oryzae_c] + 3-Hydroxyisobutyryl-CoA0 [oryzae_c] + 0.01 oryzae_rxn15401_oryzae_c0_oryzae_c upper bound [fraction_reaction] → 2 H+0 [oryzae_c] + CoA0 [oryzae_c] + (S)-3-Hydroxyisobutyrate0 [oryzae_c]
   Genes: oryzae_NC_016616_1_1435340_1434567

Subsystem: acrylate degradation